Reactions with no subsystem in Escherichia coli KTE156
Subsystem of AGORA2 Escherichia coli KTE156, a genome-scale metabolic model of Escherichia coli KTE156, version 2.01. It holds 38 reactions and 17 genes.

- ADP [cytosol] + 4 H+ [periplasm] + phosphate [cytosol] → ATP [cytosol] + H2O [cytosol] + 3 H+ [cytosol]. ATP synthase (four protons for one ATP), periplasmatic, no gene assigned.
- 2 H+ [cytosol] + 0.5 O2 [cytosol] + Ubiquinol-8 [cytosol] → H2O [cytosol] + 2 H+ [periplasm] + Ubiquinone-8 [cytosol]. cytochrome oxidase bd (ubiquinol-8: 2 protons), periplasmatic, no gene assigned.
- Formate [cytosol] + 3 H+ [cytosol] + Ubiquinone-8 [cytosol] → CO2 [cytosol] + 2 H+ [periplasm] + Ubiquinol-8 [cytosol]. formate dehydrogenase (quinone-8: 2 protons), periplasmatic, no gene assigned.
- Reduced FMN + Isethionic acid + O2 → FMN + glycolaldehyde + H2O + H+ + Sulfite in the cytosol. FMNH2-dependent monooxygenase (EC 1.14.14.5), encoded by WP_000056006.1 or A31A_RS14830.
- Reduced FMN + methanesulfonate + O2 → formaldehyde + FMN + H2O + H+ + Sulfite in the cytosol. FMNH2-dependent monooxygenase (methanesulfonate) (EC 1.14.14.34, 1.14.14.5, 1.14.14.), encoded by WP_000056006.1 or A31A_RS14830.
- ethanesulfonate + Reduced FMN + O2 → Acetaldehyde + FMN + H2O + H+ + Sulfite in the cytosol. FMNH2-dependent monooxygenase (ethanesulfonate), encoded by A31A_RS14830 or WP_000056006.1.
- butanesulfonate + Reduced FMN + O2 → Butanal + FMN + H2O + H+ + Sulfite in the cytosol. FMNH2-dependent monooxygenase (butanesulfonate) (EC 1.14.14.5), encoded by A31A_RS14830 or WP_000056006.1.
- Reduced FMN + hexanesulfonate + O2 → FMN + H2O + H+ + hexanal + Sulfite in the cytosol. FMN-dependent monooxygenase (hexanesulfonate), encoded by WP_000056006.1 or A31A_RS14830.
- Reduced FMN + O2 + sulfoacetate → FMN + glyoxylate + H2O + H+ + Sulfite in the cytosol. FMNH2-dependent monooxygenase (sulfoacetate), encoded by A31A_RS14830 or WP_000056006.1.
- 2 Fe2+ + H+ + NAD+ ⇌ 2 Fe3+ + NADH in the cytosol. Fe2 NAD oxidoreductase, encoded by A31A_RS15575.
- 0.0030965 10-Formyltetrahydrofolate + 0.0030965 2-Demethylmenaquinone 8 + 0.0030965 5-Methyltetrahydrofolate + 0.0030965 acyl carrier protein + 0.025011 Peptidoglycan polymer (n subunits) + 0.0030965 Adenosylcobalamin + 0.42793 L-alanine + 0.0030965 S-Adenosyl-L-methionine + 0.2467 L-arginine + 0.20083 L-asparagine + 0.20083 L-aspartate + 40.1102 ATP + 0.0030965 calcium(2+) + 0.0030965 Chloride + 0.010648 cardiolipin (tetraoctadecanoyl, n-C18:0) + 0.010648 cardiolipin (14-methyl-hexadecanoyl, anteiso-C17) + 0.010648 cardiolipin (15-methyl-hexadecanoyl, iso-C17) + 0.0030965 CoA + 0.0030965 Co2+ + 0.025011 core oligosaccharide lipid A + 0.084104 CTP + 0.0030965 Cu2+ + 0.076147 L-cysteine + 0.01554 dATP + 0.016501 dCTP + 0.016501 dGTP + DNA replication + 0.02504 dTDP-L-rhamnose + 0.01554 dTTP + 0.0030965 FAD + 0.0030965 Fe2+ + 0.0030965 Fe3+ + 0.21909 L-glutamine + 0.21909 L-glutamate + 0.50987 Glycine + 0.0030965 Reduced glutathione + 0.13541 GTP + 35.5403 H2O + 0.079264 L-histidine + 0.2418 L-isoleucine + 0.0030965 potassium + 0.02504 KDO(2)-lipid IV(A) with laurate + 0.37539 L-leucine + 0.28544 L-lysine + 0.1278 L-methionine + 0.0030965 magnesium + 0.0030965 Mn2+ + 0.0030965 Menaquinone 8 + 0.0030965 NAD+ + 0.0030965 NADP+ + 0.010648 phosphatidylethanolamine (dioctadecanoyl, n-C18:0) + 0.010648 Phosphatidylethanolamine (14-methyl-hexadecanoyl, anteiso-C17) + 0.010648 Phosphatidylethanolamine (15-methyl-hexadecanoyl, iso-C17) + 0.010648 Phosphatidylglycerol (dioctadecanoyl, n-C18:0) + 0.010648 Phosphatidylglycerol (14-methyl-hexadecanoyl, anteiso-C17) + 0.010648 Phosphatidylglycerol (15-methyl-hexadecanoyl, iso-C17) + 0.15452 L-phenylalanine + 0.0030965 Protoheme + 0.18435 L-proline + Protein biosynthesis + 0.0030965 Putrescine + 0.0030965 Pyridoxal 5-phosphate + 0.0030965 Ubiquinone-8 + 0.0030965 Riboflavin + RNA transcription + 0.17946 L-serine + 0.0030965 Siroheme + 0.0030965 sulfate + 0.0030965 Spermidine + 0.0030965 5,6,7,8-Tetrahydrofolate + 0.0030965 Thiamine diphosphate + 0.21107 L-threonine + 0.047202 L-tryptophan + 0.12068 L-tyrosine + 0.025011 Undecaprenyl diphosphate + 0.090832 UTP + 0.35223 L-valine + 0.0030965 Zinc → 0.025011 Peptidoglycan polymer (n-1 subunits) + 40 ADP + 0.0030965 apoprotein + Produced biomass + 0.0030965 Cobinamide + 0.0030965 5,6-Dimethylbenzimidazole + 40 H+ + 39.9969 phosphate + 0.4846 Diphosphate in the cytosol. bio1, no gene assigned.
- H+ + NADH + Riboflavin → NAD+ + Reduced riboflavin in the cytosol. flavin reductase (NAD) (EC 1.5.1.36, 1.5.1.41), encoded by A31A_RS16765.
- Reduced ferredoxin + NADP+ → Oxidized ferredoxin + H+ + NADPH in the cytosol. frdo (EC 1.18.1.2), encoded by WP_001287026.1 or A31A_RS00225 or WP_000796332.1.
- Reduced ferredoxin → Oxidized ferredoxin + Hydrogen in the cytosol. hydrogen:ferredoxin oxidoreductase (EC 1.12.7.2), no gene assigned.
- Hydrogen [cytosol] + 2 H+ [cytosol] + Ubiquinone-8 [cytosol] → 2 H+ [periplasm] + Ubiquinol-8 [cytosol]. hydrogenase (ubiquinone-8: 2 protons), periplasmatic, no gene assigned.
- Hydrogen [cytosol] + 2 H+ [cytosol] + Menaquinone 8 [cytosol] → 2 H+ [periplasm] + Menaquinol 8 [cytosol]. Hydrogenase (menaquinone8: 2 protons), periplasmatic, no gene assigned.
- 4 H+ [cytosol] + Menaquinol 8 [cytosol] + 0.5 O2 [cytosol] → H2O [cytosol] + 4 H+ [periplasm] + Menaquinone 8 [cytosol]. Cytochrome oxidase, proton pump (Menaquinol), periplasmatic, no gene assigned.
- H+ + Menaquinone 8 + NADH → Menaquinol 8 + NAD+ in the cytosol. NADH dehydrogenase (menaquinone-8 & 0 protons) (EC 1.6.5.3), encoded by A31A_RS13995 or WP_000211045.1.
- 2 H+ [cytosol] + Menaquinol 8 [cytosol] + 0.5 O2 [cytosol] → H2O [cytosol] + 2 H+ [periplasm] + Menaquinone 8 [cytosol]. cytochrome oxidase bd (menaquinol-8: 2 protons), periplasmatic, no gene assigned.
- Dimethyl sulfoxide + Menaquinol 8 → Dimethyl sulfide + H2O + Menaquinone 8 in the cytosol. Dimethyl sulfoxide reductase (Menaquinol 8) (EC 1.8.5.3), encoded by A31A_RS15155 and A31A_RS15160 and A31A_RS15165.
- Dimethyl sulfoxide [periplasm] + Menaquinol 8 [cytosol] → Dimethyl sulfide [periplasm] + H2O [periplasm] + Menaquinone 8 [cytosol]. Dimethyl sulfoxide reductase (Menaquinol), periplasmatic, no gene assigned.
- 2 H+ [periplasm] + 3 Menaquinol 8 [cytosol] + Nitrite [periplasm] → 2 H2O [periplasm] + 3 Menaquinone 8 [cytosol] + Ammonium [periplasm]. Ammonia-forming cytochrome c nitrite reductase, periplasmic (Menaquinol), periplasmatic, no gene assigned.
- 2 H+ [cytosol] + Menaquinol 8 [cytosol] + Nitrate [cytosol] → H2O [cytosol] + 2 H+ [periplasm] + Menaquinone 8 [cytosol] + Nitrite [cytosol]. Nitrate reductase (Menaquinol-8), periplasmatic, no gene assigned.
- 6 Ferricytochrome c + 2 H2O + Ammonium ⇌ 6 Ferrocytochrome C + 8 H+ + Nitrite in the cytosol. Cytochrome c nitrite reductase (EC 1.7.2.2), encoded by A31A_RS20780.
- Menaquinol 8 [cytosol] + Nitrate [periplasm] → H2O [periplasm] + Menaquinone 8 [cytosol] + Nitrite [periplasm]. Respiratory nitrate reductase, periplasmic (Menaquinol), periplasmatic, no gene assigned.
- 2 H+ [periplasm] + Nitrite [periplasm] + 3 Ubiquinol-8 [cytosol] → 2 H2O [periplasm] + Ammonium [periplasm] + 3 Ubiquinone-8 [cytosol]. Ammonia-forming cytochrome c nitrite reductase, periplasmic (Ubiquinol), periplasmatic, no gene assigned.
- H+ + Menaquinol 8 + Trimethylamine N-oxide → H2O + Menaquinone 8 + trimethylamine in the cytosol. Trimethylamine N-oxide reductase (menaquinol 8) (EC 1.6.6.9), encoded by A31A_RS15165 and A31A_RS15160 and A31A_RS15155.
- H+ [periplasm] + Menaquinol 8 [cytosol] + Trimethylamine N-oxide [periplasm] → H2O [periplasm] + Menaquinone 8 [cytosol] + trimethylamine [periplasm]. Trimethylamine N-oxide reductase menaquinol 8 (extracellular) irreversible, periplasmatic, no gene assigned.
- 2-Demethylmenaquinol 8 [cytosol] + H+ [periplasm] + Trimethylamine N-oxide [periplasm] ⇌ 2-Demethylmenaquinone 8 [cytosol] + H2O [periplasm] + trimethylamine [periplasm]. Trimethylamine N-oxide reductase demethylmenaquinol 8 (extracellular), periplasmatic, no gene assigned.
- 2-Demethylmenaquinone 8 + Hydrogen → 2-Demethylmenaquinol 8 in the cytosol. Hydrogenase (Demethylmenaquinone-8: 2 protons) (EC 1.12.99.6), encoded by (A31A_RS04830 or A31A_RS14640) and (A31A_RS14645 or A31A_RS04815).
- 2-Demethylmenaquinol 8 + Dimethyl sulfoxide → 2-Demethylmenaquinone 8 + Dimethyl sulfide + H2O in the cytosol. Dimethyl sulfoxide reductase (Demethylmenaquinol 8) (EC 1.8.5.3), encoded by A31A_RS15160 and A31A_RS15155 and A31A_RS15165.
- 2-Demethylmenaquinone 8 + H+ + NADH → 2-Demethylmenaquinol 8 + NAD+ in the cytosol. NADH dehydrogenase (demethylmenaquinone-8 & 0 protons) (EC 1.6.5.3), encoded by WP_000211045.1 or A31A_RS13995.
- 2-Demethylmenaquinol 8 [cytosol] + Dimethyl sulfoxide [periplasm] → 2-Demethylmenaquinone 8 [cytosol] + Dimethyl sulfide [periplasm] + H2O [periplasm]. Dimethyl sulfoxide reductase (2-demethylmenaquinone), periplasmatic, no gene assigned.
- 2-Demethylmenaquinol 8 + H+ + Trimethylamine N-oxide → 2-Demethylmenaquinone 8 + H2O + trimethylamine in the cytosol. Trimethylamine N-oxide reductase (demethylmenaquinol 8) (EC 1.6.6.9), encoded by A31A_RS15165 and A31A_RS15160 and A31A_RS15155.
- H+ + NADH + Ubiquinone-8 → NAD+ + Ubiquinol-8 in the cytosol. NADH dehydrogenase (ubiquinone-8 ) (EC 1.6.5.3), encoded by WP_000211045.1 or A31A_RS13995.
- 4.5 H+ [cytosol] + NADH [cytosol] + Ubiquinone-8 [cytosol] → 3.5 H+ [periplasm] + NAD+ [cytosol] + Ubiquinol-8 [cytosol]. NADH dehydrogenase (ubiquinone-8 & 3.5 protons), periplasmatic, no gene assigned.
- 2 H+ [cytosol] + Nitrate [cytosol] + Ubiquinol-8 [cytosol] → H2O [cytosol] + 2 H+ [periplasm] + Nitrite [cytosol] + Ubiquinone-8 [cytosol]. Nitrate reductase (Ubiquinol-8), periplasmatic, no gene assigned.
- Nitrate [periplasm] + Ubiquinol-8 [cytosol] → H2O [periplasm] + Nitrite [periplasm] + Ubiquinone-8 [cytosol]. Respiratory nitrate reductase, periplasmic (Ubiquinol), periplasmatic, no gene assigned.